One subsystem of AGORA2 Streptococcus agalactiae GB00911, a genome-scale metabolic model of Streptococcus agalactiae GB00911, version 2.01: 134 reactions and 44 genes.

- 14-methyl-hexa-decanoyl-ACP + CoA <=> acyl carrier protein + fa12coa,Anteiso-C17:0 CoA Anteisoheptadecanoyl-CoA in the cytosol. 14-methyl-hexa-decanoyl-ACP[acyl-carrier-protein] transferase (EC 2.3.1.180), encoded by WP_001044784.1 or SAG0356_RS117860.
- 2-methylbutanoyl-CoA(4-) + acyl carrier protein <=> 2-methylbutanoyl-ACP,2-methylbutyryl-ACP + CoA in the cytosol. 2-methylbutanoyl-CoA[acyl-carrier-protein] transferase (EC 2.3.1.180), encoded by SAG0356_RS117860 or WP_001044784.1.
- 12-methyl-tetra-decanoyl-ACP + CoA <=> acyl carrier protein + fa4coa,Anteiso-C15:0 CoA Anteisopentadecanoyl-CoA in the cytosol. 12-methyl-tetra-decanoyl-ACP[acyl-carrier-protein] transferase (EC 2.3.1.180), encoded by WP_001044784.1 or SAG0356_RS117860.
- acyl carrier protein + isobutyryl-CoA(4-) <=> 2-methylpropionyl-ACP,isobutyryl-ACP + CoA in the cytosol. 2-methylpropionyl-CoA[acyl-carrier-protein] transferase (EC 2.3.1.180), encoded by SAG0356_RS117860 or WP_001044784.1.
- 14-methyl-pentadecanoyl-ACP + CoA <=> acyl carrier protein + fa6coa,Iso-C16:0 CoA Isohexadecanoyl-CoA in the cytosol. 14-methyl-pentadecanoyl-ACP[acyl-carrier-protein] transferase (EC 2.3.1.180), encoded by SAG0356_RS117860 or WP_001044784.1.
- 15-methyl-hexa-decanoyl-ACP + CoA <=> acyl carrier protein + fa11coa, Iso-C17:0 CoA Isoheptadecanoyl-CoA in the cytosol. 15-methyl-hexa-decanoyl-ACP[acyl-carrier-protein] transferase (EC 2.3.1.180), encoded by SAG0356_RS117860 or WP_001044784.1.
- 13-methyl-tetra-decanoyl-ACP + CoA <=> acyl carrier protein + fa3coa,Iso-C15:0 CoA Isopentadecanoyl-CoA in the cytosol. 13-methyl-tetra-decanoyl-ACP[acyl-carrier-protein] transferase (EC 2.3.1.180), encoded by WP_001044784.1 or SAG0356_RS117860.
- 12-methyl-tridecanoyl-ACP + CoA <=> acyl carrier protein + fa1coa,Iso-C14:0 CoA Isotetradecanoyl-CoA in the cytosol. 12-methyl-tridecanoyl-ACP[acyl-carrier-protein] transferase (EC 2.3.1.180), encoded by SAG0356_RS117860 or WP_001044784.1.
- acyl carrier protein + Isovaleryl-CoA <=> 3-methylbutanoyl-ACP,isovaleryl-ACP + CoA in the cytosol. 3-methylbutanoyl-CoA[acyl-carrier-protein] transferase (EC 2.3.1.180), encoded by SAG0356_RS117860 or WP_001044784.1.
- CoA + Palmitoyl-ACP (n-C16:0ACP) <=> acyl carrier protein + Palmitoyl-CoA (n-C16:0CoA) in the cytosol. hexadecanoyl-ACP[acyl-carrier-protein] transferase (EC 2.3.1.180), encoded by SAG0356_RS117860 or WP_001044784.1.
- CoA + Octadecanoyl-ACP (n-C18:0ACP) <=> acyl carrier protein + Stearoyl-CoA (n-C18:0CoA) in the cytosol. stearyl-ACP[acyl-carrier-protein] transferase (EC 2.3.1.180), encoded by WP_001044784.1 or SAG0356_RS117860.
- CoA + Myristoyl-ACP (n-C14:0ACP) <=> acyl carrier protein + Tetradecanoyl-CoA (n-C14:0CoA) in the cytosol. tetradecanoyl-ACP[acyl-carrier-protein] transferase (EC 2.3.1.180), encoded by SAG0356_RS117860 or WP_001044784.1.
- 1-tetradecanoyl-sn-glycerol 3-phosphate + Tetradecanoyl-CoA (n-C14:0CoA) => CoA + 1,2-ditetradecanoyl-sn-glycerol 3-phosphate in the cytosol. myristoyl-1-acylglycerol-3-phosphate O-acyltransferase (EC 2.3.1.51), encoded by SAG0356_RS119035 or WP_000500222.1.
- CTP + H+ + 1,2-ditetradecanoyl-sn-glycerol 3-phosphate => CDP-1,2-ditetradecanoylglycerol + Diphosphate in the cytosol. CDP-diacylglycerol synthetase (n-C14:0) (EC 2.7.7.41), encoded by QOR44_RS09075 or SAG0356_RS112530.
- CDP-1,2-ditetradecanoylglycerol + Glycerol 3-phosphate => CMP + H+ + Phosphatidylglycerophosphate (ditetradecanoyl, n-C14:0) in the cytosol. Phosphatidylglycerol synthase (n-C14:0) (EC 2.7.8.5), encoded by WP_000976003.1 or SAG0356_RS116150.
- H2O + Phosphatidylglycerophosphate (ditetradecanoyl, n-C14:0) => Phosphatidylglycerol (ditetradecanoyl, n-C14:0) + phosphate in the cytosol. phosphatidylglycerol phosphate phosphatase (n-C14:0) (EC 3.1.3.27), encoded by SAG0356_RS116750.
- 2 Phosphatidylglycerol (ditetradecanoyl, n-C14:0) <=> cardiolipin (tetratetradecanoyl, n-C14:0) + Glycerol in the cytosol. myristoyl-cardiolipin synthase (EC 2.7.8.-), encoded by SAG0356_RS115335.
- 2 Phosphatidylglycerol (dihexadecanoyl, n-C16:0) <=> cardiolipin (tetrahexadecanoyl, n-C16:0) + Glycerol in the cytosol. palmitoyl-cardiolipin synthase (EC 2.7.8.-), encoded by SAG0356_RS115335.
- 2 Phosphatidylglycerol (dioctadecanoyl, n-C18:0) <=> cardiolipin (tetraoctadecanoyl, n-C18:0) + Glycerol in the cytosol. stearoyl-cardiolipin synthase (EC 2.7.8.-), encoded by SAG0356_RS115335.
- 2 Phosphatidylglycerol (12-methyl-tetradecanoyl, anteiso-C15) <=> cardiolipin (12-methyl-tetradecanoyl, anteiso-C15) + Glycerol in the cytosol. anteisopentadecanoyl-cardiolipin synthase (EC 2.7.8.-), encoded by SAG0356_RS115335.
- 2 Phosphatidylglycerol (14-methyl-hexadecanoyl, anteiso-C17) <=> cardiolipin (14-methyl-hexadecanoyl, anteiso-C17) + Glycerol in the cytosol. anteisoheptadecanoyl-cardiolipin synthase (EC 2.7.8.-), encoded by SAG0356_RS115335.
- 2 Phosphatidylglycerol (12-methyltridecanoyl, iso-C14) <=> cardiolipin (12-methyl-tridecanoyl, iso-C14) + Glycerol in the cytosol. isotetradecanoyl-cardiolipin synthase (EC 2.7.8.-), encoded by SAG0356_RS115335.
- 2 Phosphatidylglycerol (13-methyltetradecanoyl, iso-C15) <=> cardiolipin (13-methyl-tetradecanoyl, iso-C15) + Glycerol in the cytosol. isopentadecanoyl-cardiolipin synthase (EC 2.7.8.-), encoded by SAG0356_RS115335.
- 2 Phosphatidylglycerol (14-methylpentadecanoyl, iso-C16) <=> cardiolipin (14-methyl-pentadecanoyl, iso-C16) + Glycerol in the cytosol. isohexadecanoyl-cardiolipin synthase (EC 2.7.8.-), encoded by SAG0356_RS115335.
- 2 Phosphatidylglycerol (15-methyl-hexadecanoyl, iso-C17) <=> cardiolipin (15-methyl-hexadecanoyl, iso-C17) + Glycerol in the cytosol. isoheptadecanoyl-cardiolipin synthase (EC 2.7.8.-), encoded by SAG0356_RS115335.
- Glycerol + NAD+ => glycerone + H+ + NADH in the cytosol. Glycerol dehydrogenase (EC 1.1.1.6), encoded by (WP_000862123.1 or SAG0356_RS113665 or SAG0356_RS113145 or QOR44_RS09470) or (SAG0356_RS113145 or QOR44_RS09470 or WP_000862123.1 or SAG0356_RS113665).
- ATP + Glycerol => ADP + Glycerol 3-phosphate + H+ in the cytosol. Glycerol Kinase (EC 2.7.1.30), encoded by SAG0356_RS113385 or glpK.
- Dodecanoyl-ACP (n-C12:0ACP) + Glycerol 3-phosphate => 1-acyl-sn-glycerol 3-phosphate(2-) + acyl carrier protein in the cytosol. glycerol-3-phosphate acyltransferase (C12:0) (EC 2.3.1.15), encoded by WP_001021319.1 or (SAG0356_RS115815 and SAG0356_RS114015).
- 1-acyl-sn-glycerol 3-phosphate(2-) + Dodecanoyl-ACP (n-C12:0ACP) => acyl carrier protein + 1,2-didodecanoyl-sn-glycerol 3-phosphate in the cytosol. 1-tetradecanoyl-sn-glycerol 3-phosphate O-acyltransferase (n-C12:0) (EC 2.3.1.51), encoded by WP_000500222.1 or SAG0356_RS119035.
- CTP + H+ + 1,2-didodecanoyl-sn-glycerol 3-phosphate => CDP-1,2-didodecanoylglycerol + Diphosphate in the cytosol. CDP-diacylglycerol synthetase (n-C12:0) (EC 2.7.7.41), encoded by QOR44_RS09075 or SAG0356_RS112530.
- CDP-1,2-didodecanoylglycerol + Glycerol 3-phosphate => CMP + H+ + Phosphatidylglycerophosphate (didodecanoyl, n-C12:0) in the cytosol. Phosphatidylglycerol synthase (n-C12:0) (EC 2.7.8.5), encoded by WP_000976003.1 or SAG0356_RS116150.
- H2O + Phosphatidylglycerophosphate (didodecanoyl, n-C12:0) => Phosphatidylglycerol (didodecanoyl, n-C12:0) + phosphate in the cytosol. phosphatidylglycerol phosphate phosphatase (n-C14:0) (EC 3.1.3.27), encoded by SAG0356_RS116750.
- Glycerol 3-phosphate + Myristoyl-ACP (n-C14:0ACP) => 1-tetradecanoyl-sn-glycerol 3-phosphate + acyl carrier protein in the cytosol. glycerol-3-phosphate acyltransferase (C14:0) (EC 2.3.1.15), encoded by WP_001021319.1 or (SAG0356_RS114015 and SAG0356_RS115815).
- 1-tetradecanoyl-sn-glycerol 3-phosphate + Myristoyl-ACP (n-C14:0ACP) => acyl carrier protein + 1,2-ditetradecanoyl-sn-glycerol 3-phosphate in the cytosol. 1-tetradecanoyl-sn-glycerol 3-phosphate O-acyltransferase (n-C14:0) (EC 2.3.1.51), encoded by WP_000500222.1 or SAG0356_RS119035.
- Glycerol 3-phosphate + cis-tetradec-7-enoyl-[acyl-carrier protein] (n-C14:1) => 1-tetradec-7-enoyl-sn-glycerol 3-phosphate + acyl carrier protein in the cytosol. glycerol-3-phosphate acyltransferase (C14:1) (EC 2.3.1.15), encoded by WP_001021319.1 or (SAG0356_RS115815 and SAG0356_RS114015).
- 1-tetradec-7-enoyl-sn-glycerol 3-phosphate + cis-tetradec-7-enoyl-[acyl-carrier protein] (n-C14:1) => acyl carrier protein + 1,2-ditetradec-7-enoyl-sn-glycerol 3-phosphate in the cytosol. 1-tetradec-7-enoyl-sn-glycerol 3-phosphate O-acyltransferase (n-C14:1) (EC 2.3.1.51), encoded by WP_000500222.1 or SAG0356_RS119035.
- CTP + H+ + 1,2-ditetradec-7-enoyl-sn-glycerol 3-phosphate => CDP-1,2-ditetradec-7-enoylglycerol + Diphosphate in the cytosol. CDP-diacylglycerol synthetase (n-C14:1) (EC 2.7.7.41), encoded by SAG0356_RS112530 or QOR44_RS09075.
- CDP-1,2-ditetradec-7-enoylglycerol + Glycerol 3-phosphate => CMP + H+ + Phosphatidylglycerophosphate (ditetradec-7-enoyl, n-C14:1) in the cytosol. Phosphatidylglycerol synthase (n-C14:1) (EC 2.7.8.5), encoded by SAG0356_RS116150 or WP_000976003.1.
- H2O + Phosphatidylglycerophosphate (ditetradec-7-enoyl, n-C14:1) => Phosphatidylglycerol (ditetradec-7-enoyl, n-C14:1) + phosphate in the cytosol. phosphatidylglycerol phosphate phosphatase (n-C14:1) (EC 3.1.3.27), encoded by SAG0356_RS116750.
- Glycerol 3-phosphate + Palmitoyl-ACP (n-C16:0ACP) => 1-hexadecanoyl-sn-glycerol 3-phosphate + acyl carrier protein in the cytosol. glycerol-3-phosphate acyltransferase (C16:0) (EC 2.3.1.15), encoded by WP_001021319.1 or (SAG0356_RS115815 and SAG0356_RS114015).
- 1-hexadecanoyl-sn-glycerol 3-phosphate + Palmitoyl-CoA (n-C16:0CoA) => CoA + 1,2-dihexadecanoyl-sn-glycerol 3-phosphate in the cytosol. palmitoyl-1-acylglycerol-3-phosphate O-acyltransferase (EC 2.3.1.51), encoded by SAG0356_RS119035 or WP_000500222.1.
- CTP + H+ + 1,2-dihexadecanoyl-sn-glycerol 3-phosphate => CDP-1,2-dihexadecanoylglycerol + Diphosphate in the cytosol. CDP-diacylglycerol synthetase (n-C16:0) (EC 2.7.7.41), encoded by QOR44_RS09075 or SAG0356_RS112530.
- CDP-1,2-dihexadecanoylglycerol + Glycerol 3-phosphate => CMP + H+ + Phosphatidylglycerophosphate (dihexadecanoyl, n-C16:0) in the cytosol. Phosphatidylglycerol synthase (n-C16:0) (EC 2.7.8.5), encoded by WP_000976003.1 or SAG0356_RS116150.
- H2O + Phosphatidylglycerophosphate (dihexadecanoyl, n-C16:0) => Phosphatidylglycerol (dihexadecanoyl, n-C16:0) + phosphate in the cytosol. phosphatidylglycerol phosphate phosphatase (n-C16:0) (EC 3.1.3.27), encoded by SAG0356_RS116750.
- 1-hexadecanoyl-sn-glycerol 3-phosphate + Palmitoyl-ACP (n-C16:0ACP) => acyl carrier protein + 1,2-dihexadecanoyl-sn-glycerol 3-phosphate in the cytosol. 1-hexadecanoyl-sn-glycerol 3-phosphate O-acyltransferase (n-C16:0) (EC 2.3.1.51), encoded by SAG0356_RS119035 or WP_000500222.1.
- Glycerol 3-phosphate + cis-hexadec-9-enoyl-[acyl-carrier protein] (n-C16:1) => 1-hexadec-9-enoyl-sn-glycerol 3-phosphate + acyl carrier protein in the cytosol. glycerol-3-phosphate acyltransferase (C16:1) (EC 2.3.1.15), encoded by WP_001021319.1 or (SAG0356_RS115815 and SAG0356_RS114015).
- 1-hexadec-9-enoyl-sn-glycerol 3-phosphate + cis-hexadec-9-enoyl-[acyl-carrier protein] (n-C16:1) => acyl carrier protein + 1,2-dihexadec-9-enoyl-sn-glycerol 3-phosphate in the cytosol. 1-hexadec-7-enoyl-sn-glycerol 3-phosphate O-acyltransferase (n-C16:1) (EC 2.3.1.51), encoded by WP_000500222.1 or SAG0356_RS119035.
- CTP + H+ + 1,2-dihexadec-9-enoyl-sn-glycerol 3-phosphate => CDP-1,2-dihexadec-9-enoylglycerol + Diphosphate in the cytosol. CDP-diacylglycerol synthetase (n-C16:1) (EC 2.7.7.41), encoded by QOR44_RS09075 or SAG0356_RS112530.
- CDP-1,2-dihexadec-9-enoylglycerol + Glycerol 3-phosphate => CMP + H+ + Phosphatidylglycerophosphate (dihexadec-9-enoyl, n-C16:1) in the cytosol. Phosphatidylglycerol synthase (n-C16:1) (EC 2.7.8.5), encoded by SAG0356_RS116150 or WP_000976003.1.
- H2O + Phosphatidylglycerophosphate (dihexadec-9-enoyl, n-C16:1) => Phosphatidylglycerol (dihexadec-9-enoyl, n-C16:1) + phosphate in the cytosol. phosphatidylglycerol phosphate phosphatase (n-C16:1) (EC 3.1.3.27), encoded by SAG0356_RS116750.
- Glycerol 3-phosphate + Octadecanoyl-ACP (n-C18:0ACP) => 1-octadecanoyl-sn-glycerol 3-phosphate + acyl carrier protein in the cytosol. glycerol-3-phosphate acyltransferase (C18:0) (EC 2.3.1.15), encoded by WP_001021319.1 or (SAG0356_RS115815 and SAG0356_RS114015).
- 1-octadecanoyl-sn-glycerol 3-phosphate + Stearoyl-CoA (n-C18:0CoA) => CoA + 1,2-dioctadecanoyl-sn-glycerol 3-phosphate in the cytosol. stearoyl-1-acylglycerol-3-phosphate O-acyltransferase (EC 2.3.1.51), encoded by WP_000500222.1 or SAG0356_RS119035.
- CTP + H+ + 1,2-dioctadecanoyl-sn-glycerol 3-phosphate => CDP-1,2-dioctadecanoylglycerol + Diphosphate in the cytosol. CDP-diacylglycerol synthetase (n-C18:0) (EC 2.7.7.41), encoded by QOR44_RS09075 or SAG0356_RS112530.
- CDP-1,2-dioctadecanoylglycerol + Glycerol 3-phosphate => CMP + H+ + Phosphatidylglycerophosphate (dioctadecanoyl, n-C18:0) in the cytosol. Phosphatidylglycerol synthase (n-C18:0) (EC 2.7.8.5), encoded by SAG0356_RS116150 or WP_000976003.1.
- H2O + Phosphatidylglycerophosphate (dioctadecanoyl, n-C18:0) => Phosphatidylglycerol (dioctadecanoyl, n-C18:0) + phosphate in the cytosol. phosphatidylglycerol phosphate phosphatase (n-C18:0) (EC 3.1.3.27), encoded by SAG0356_RS116750.
- CDP-1,2-dioctadecanoylglycerol + L-serine => CMP + H+ + phosphatidylserine (dioctadecanoyl, n-C18:0) in the cytosol. Phosphatidylserine syntase (n-C18:0) (EC 2.7.8.8), no gene assigned.
- H+ + phosphatidylserine (dioctadecanoyl, n-C18:0) => CO2 + phosphatidylethanolamine (dioctadecanoyl, n-C18:0) in the cytosol. Phosphatidylserine decarboxylase (n-C18:0) (EC 4.1.1.65), no gene assigned.
- H2O + 1,2-dioctadecanoyl-sn-glycerol 3-phosphate => 1,2-Diacyl-sn-glycerol (dioctadecanoyl, n-C18:0) + phosphate in the cytosol. Phosphatidate phosphatase (n-C18:0) (EC 3.1.3.4), no gene assigned.
- 1,2-Diacyl-sn-glycerol (dioctadecanoyl, n-C18:0) + ATP => ADP + H+ + 1,2-dioctadecanoyl-sn-glycerol 3-phosphate in the cytosol. diacylglycerol kinase (n-C18:0) (EC 2.7.1.107), encoded by WP_000177410.1 or WP_000744289.1 or SAG0356_RS114450 or WP_000833755.1.
- 1-octadecanoyl-sn-glycerol 3-phosphate + Octadecanoyl-ACP (n-C18:0ACP) => acyl carrier protein + 1,2-dioctadecanoyl-sn-glycerol 3-phosphate in the cytosol. 1-octadecanoyl-sn-glycerol 3-phosphate O-acyltransferase (n-C18:0) (EC 2.3.1.51), encoded by SAG0356_RS119035 or WP_000500222.1.
- Glycerol 3-phosphate + cis-octadec-11-enoyl-[acyl-carrier protein] (n-C18:1) => 1-octadec-11-enoyl-sn-glycerol 3-phosphate + acyl carrier protein in the cytosol. glycerol-3-phosphate acyltransferase (C18:1) (EC 2.3.1.15), encoded by WP_001021319.1 or (SAG0356_RS115815 and SAG0356_RS114015).
- 1-octadec-11-enoyl-sn-glycerol 3-phosphate + cis-octadec-11-enoyl-[acyl-carrier protein] (n-C18:1) => acyl carrier protein + 1,2-dioctadec-11-enoyl-sn-glycerol 3-phosphate in the cytosol. 1-octadec-7-enoyl-sn-glycerol 3-phosphate O-acyltransferase (n-C18:1) (EC 2.3.1.51), encoded by SAG0356_RS119035 or WP_000500222.1.
- CTP + H+ + 1,2-dioctadec-11-enoyl-sn-glycerol 3-phosphate => CDP-1,2-dioctadec-11-enoylglycerol + Diphosphate in the cytosol. CDP-diacylglycerol synthetase (n-C18:1) (EC 2.7.7.41), encoded by SAG0356_RS112530 or QOR44_RS09075.
- CDP-1,2-dioctadec-11-enoylglycerol + Glycerol 3-phosphate => CMP + H+ + Phosphatidylglycerophosphate (dioctadec-11-enoyl, n-C18:1) in the cytosol. Phosphatidylglycerol synthase (n-C18:1) (EC 2.7.8.5), encoded by SAG0356_RS116150 or WP_000976003.1.
- H2O + Phosphatidylglycerophosphate (dioctadec-11-enoyl, n-C18:1) => Phosphatidylglycerol (dioctadec-11-enoyl, n-C18:1) + phosphate in the cytosol. phosphatidylglycerol phosphate phosphatase (n-C18:1) (EC 3.1.3.27), encoded by SAG0356_RS116750.
- fa4coa,Anteiso-C15:0 CoA Anteisopentadecanoyl-CoA + Glycerol 3-phosphate + H+ => 1-anteisopentadecanoyl-sn-glycerol 3-phosphate (12-methyl-tetradecanoyl, anteiso-C15) + CoA in the cytosol. anteisopentadecanoyl-glycerol-3-phosphate O-acyltransferase (EC 2.3.1.15), encoded by WP_001021319.1 or (SAG0356_RS114015 and SAG0356_RS115815).
- 1-anteisopentadecanoyl-sn-glycerol 3-phosphate (12-methyl-tetradecanoyl, anteiso-C15) + fa4coa,Anteiso-C15:0 CoA Anteisopentadecanoyl-CoA => CoA + H+ + 1,2-dianteisopentadecanoyl-sn-glycerol 3-phosphate (12-methyl-tetradecanoyl, anteiso-C15) in the cytosol. anteisopentadecanoyl-1-acylglycerol-3-phosphate O-acyltransferase (EC 2.3.1.51), encoded by WP_000500222.1 or SAG0356_RS119035.
- CTP + H+ + 1,2-dianteisopentadecanoyl-sn-glycerol 3-phosphate (12-methyl-tetradecanoyl, anteiso-C15) => CDP-1,2-dianteisopentadecanoylglycerol (12-methyl-tetradecanoyl, anteiso-C15) + Diphosphate in the cytosol. anteisopentadecanoyl-phosphatidate cytidylyltransferase (EC 2.7.7.41), encoded by SAG0356_RS112530 or QOR44_RS09075.
- CDP-1,2-dianteisopentadecanoylglycerol (12-methyl-tetradecanoyl, anteiso-C15) + Glycerol 3-phosphate => CMP + H+ + Phosphatidylglycerophosphate (12-methyl-tetradecanoyl, anteiso-C15) in the cytosol. anteisopentadecanoyl-CDPdiacylglycerolsn-glycerol-3-phosphate 3-phosphatidyltransferase (EC 2.7.8.5), encoded by SAG0356_RS116150 or WP_000976003.1.
- H2O + Phosphatidylglycerophosphate (12-methyl-tetradecanoyl, anteiso-C15) => Phosphatidylglycerol (12-methyl-tetradecanoyl, anteiso-C15) + phosphate in the cytosol. anteisopentadecanoyl-Phosphatidylglycerophosphate phosphohydrolase (EC 3.1.3.27), encoded by SAG0356_RS116750.
- fa12coa,Anteiso-C17:0 CoA Anteisoheptadecanoyl-CoA + Glycerol 3-phosphate => 1-anteisoheptadecanoyl-sn-glycerol 3-phosphate (14-methyl-hexadecanoyl, anteiso-C17) + CoA in the cytosol. anteisoheptadecanoyl-glycerol-3-phosphate O-acyltransferase (EC 2.3.1.15), encoded by WP_001021319.1 or (SAG0356_RS114015 and SAG0356_RS115815).
- 1-anteisoheptadecanoyl-sn-glycerol 3-phosphate (14-methyl-hexadecanoyl, anteiso-C17) + fa12coa,Anteiso-C17:0 CoA Anteisoheptadecanoyl-CoA => CoA + 1,2-dianteisoheptadecanoyl-sn-glycerol 3-phosphate (14-methyl-hexadecanoyl, anteiso-C17) in the cytosol. anteisoheptadecanoyl-1-acylglycerol-3-phosphate O-acyltransferase (EC 2.3.1.51), encoded by SAG0356_RS119035 or WP_000500222.1.
- CTP + H+ + 1,2-dianteisoheptadecanoyl-sn-glycerol 3-phosphate (14-methyl-hexadecanoyl, anteiso-C17) => CDP-1,2-dianteisoheptadecanoylglycerol (14-methyl-hexadecanoyl, anteiso-C17) + Diphosphate in the cytosol. anteisoheptadecanoyl-phosphatidate cytidylyltransferase (EC 2.7.7.41), encoded by SAG0356_RS112530 or QOR44_RS09075.
- CDP-1,2-dianteisoheptadecanoylglycerol (14-methyl-hexadecanoyl, anteiso-C17) + Glycerol 3-phosphate => CMP + H+ + Phosphatidylglycerophosphate (14-methyl-hexadecanoyl, anteiso-C17) in the cytosol. anteisoheptadecanoyl-CDPdiacylglycerolsn-glycerol-3-phosphate 3-phosphatidyltransferase (EC 2.7.8.5), encoded by WP_000976003.1 or SAG0356_RS116150.
- H2O + Phosphatidylglycerophosphate (14-methyl-hexadecanoyl, anteiso-C17) => Phosphatidylglycerol (14-methyl-hexadecanoyl, anteiso-C17) + phosphate in the cytosol. anteisoheptadecanoyl-Phosphatidylglycerophosphate phosphohydrolase (EC 3.1.3.27), encoded by SAG0356_RS116750.
- CDP-1,2-dianteisoheptadecanoylglycerol (14-methyl-hexadecanoyl, anteiso-C17) + L-serine => CMP + H+ + Phosphatidylserine (14-methyl-hexadecanoyl, anteiso-C17) in the cytosol. anteisoheptadecanoyl-CDPdiacylglycerol-serine O-phosphatidyltransferase (EC 2.7.8.8), no gene assigned.
- H+ + Phosphatidylserine (14-methyl-hexadecanoyl, anteiso-C17) => CO2 + Phosphatidylethanolamine (14-methyl-hexadecanoyl, anteiso-C17) in the cytosol. anteisoheptadecanoyl-phosphatidylserine decarboxylase (EC 4.1.1.65), no gene assigned.
- H2O + 1,2-dianteisoheptadecanoyl-sn-glycerol 3-phosphate (14-methyl-hexadecanoyl, anteiso-C17) => 1,2-Dianteisoheptadecanoyl-sn-glycerol + phosphate in the cytosol. anteisoheptadecanoyl-phosphatidic acid phosphatase (EC 3.1.3.4), no gene assigned.
- 1,2-Dianteisoheptadecanoyl-sn-glycerol + UDPglucose <=> H+ + Monoglucosyl-1,2 dianteisoheptadecanoylglycerol + UDP in the cytosol. anteisoheptadecanoyl-UDP-glucosyltransferase (monoglucosyl), no gene assigned.
- Monoglucosyl-1,2 dianteisoheptadecanoylglycerol + UDPglucose <=> Diglucosyl-1,2 dianteisoheptadecanoylglycerol + H+ + UDP in the cytosol. anteisoheptadecanoyl-UDP-glucosyltransferase (diglucosyl), no gene assigned.
- 1,2-Dianteisoheptadecanoyl-sn-glycerol + ATP => ADP + H+ + 1,2-dianteisoheptadecanoyl-sn-glycerol 3-phosphate (14-methyl-hexadecanoyl, anteiso-C17) in the cytosol. anteisoheptadecanoyl-Diacylglycerol kinase (EC 2.7.1.107), encoded by WP_000833755.1 or SAG0356_RS114450 or WP_000744289.1 or WP_000177410.1.
- Glycerol 3-phosphate + H+ + fa1coa,Iso-C14:0 CoA Isotetradecanoyl-CoA => 1-isotetradecanoyl-sn-glycerol 3-phosphate (12-methyl-tridecanoyl, iso-C14) + CoA in the cytosol. isotetradecanoyl-glycerol-3-phosphate O-acyltransferase (EC 2.3.1.15), encoded by WP_001021319.1 or (SAG0356_RS115815 and SAG0356_RS114015).
- 1-isotetradecanoyl-sn-glycerol 3-phosphate (12-methyl-tridecanoyl, iso-C14) + fa1coa,Iso-C14:0 CoA Isotetradecanoyl-CoA => CoA + H+ + 1,2-diisotetradecanoyl-sn-glycerol 3-phosphate (12-methyl-tridecanoyl, iso-C14) in the cytosol. isotetradecanoyl-1-acylglycerol-3-phosphate O-acyltransferase (EC 2.3.1.51), encoded by WP_000500222.1 or SAG0356_RS119035.
- CTP + H+ + 1,2-diisotetradecanoyl-sn-glycerol 3-phosphate (12-methyl-tridecanoyl, iso-C14) => CDP-1,2-diisotetradecanoylglycerol (12-methyl-tridecanoyl, iso-C14) + Diphosphate in the cytosol. isotetradecanoyl-phosphatidate cytidylyltransferase (EC 2.7.7.41), encoded by SAG0356_RS112530 or QOR44_RS09075.
- CDP-1,2-diisotetradecanoylglycerol (12-methyl-tridecanoyl, iso-C14) + Glycerol 3-phosphate => CMP + H+ + Phosphatidylglycerophosphate (12-methyltridecanoyl, iso-C14) in the cytosol. isotetradecanoyl-CDPdiacylglycerolsn-glycerol-3-phosphate 3-phosphatidyltransferase (EC 2.7.8.5), encoded by WP_000976003.1 or SAG0356_RS116150.
- H2O + Phosphatidylglycerophosphate (12-methyltridecanoyl, iso-C14) => Phosphatidylglycerol (12-methyltridecanoyl, iso-C14) + phosphate in the cytosol. isotetradecanoyl-Phosphatidylglycerophosphate phosphohydrolase (EC 3.1.3.27), encoded by SAG0356_RS116750.
- Glycerol 3-phosphate + H+ + fa3coa,Iso-C15:0 CoA Isopentadecanoyl-CoA => 1-isopentadecanoyl-sn-glycerol 3-phosphate (13-methyl-tetradecanoyl, iso-C15) + CoA in the cytosol. isopentadecanoyl-glycerol-3-phosphate O-acyltransferase (EC 2.3.1.15), encoded by WP_001021319.1 or (SAG0356_RS114015 and SAG0356_RS115815).
- 1-isopentadecanoyl-sn-glycerol 3-phosphate (13-methyl-tetradecanoyl, iso-C15) + fa3coa,Iso-C15:0 CoA Isopentadecanoyl-CoA => CoA + H+ + 1,2-diisopentadecanoyl-sn-glycerol 3-phosphate (13-methyl-tetradecanoyl, iso-C15) in the cytosol. isopentadecanoyl-1-acylglycerol-3-phosphate O-acyltransferase (EC 2.3.1.51), encoded by SAG0356_RS119035 or WP_000500222.1.
- CTP + H+ + 1,2-diisopentadecanoyl-sn-glycerol 3-phosphate (13-methyl-tetradecanoyl, iso-C15) => CDP-1,2-diisopentadecanoylglycerol (13-methyl-tetradecanoyl, iso-C15) + Diphosphate in the cytosol. isopentadecanoyl-phosphatidate cytidylyltransferase (EC 2.7.7.41), encoded by SAG0356_RS112530 or QOR44_RS09075.
- CDP-1,2-diisopentadecanoylglycerol (13-methyl-tetradecanoyl, iso-C15) + Glycerol 3-phosphate => CMP + H+ + Phosphatidylglycerophosphate (13-methyltetradecanoyl, iso-C15) in the cytosol. isopentadecanoyl-CDPdiacylglycerolsn-glycerol-3-phosphate 3-phosphatidyltransferase (EC 2.7.8.5), encoded by WP_000976003.1 or SAG0356_RS116150.
- H2O + Phosphatidylglycerophosphate (13-methyltetradecanoyl, iso-C15) => Phosphatidylglycerol (13-methyltetradecanoyl, iso-C15) + phosphate in the cytosol. isopentadecanoyl-Phosphatidylglycerophosphate phosphohydrolase (EC 3.1.3.27), encoded by SAG0356_RS116750.
- Glycerol 3-phosphate + H+ + fa6coa,Iso-C16:0 CoA Isohexadecanoyl-CoA => 1-isohexadecanoyl-sn-glycerol 3-phosphate (14-methyl-pentadecanoyl, iso-C16) + CoA in the cytosol. isohexadecanoyl-glycerol-3-phosphate O-acyltransferase (EC 2.3.1.15), encoded by WP_001021319.1 or (SAG0356_RS115815 and SAG0356_RS114015).
- 1-isohexadecanoyl-sn-glycerol 3-phosphate (14-methyl-pentadecanoyl, iso-C16) + fa6coa,Iso-C16:0 CoA Isohexadecanoyl-CoA => CoA + H+ + 1,2-diisohexadecanoyl-sn-glycerol 3-phosphate (14-methyl-pentadecanoyl, iso-C16) in the cytosol. isohexadecanoyl-1-acylglycerol-3-phosphate O-acyltransferase (EC 2.3.1.51), encoded by SAG0356_RS119035 or WP_000500222.1.
- CTP + H+ + 1,2-diisohexadecanoyl-sn-glycerol 3-phosphate (14-methyl-pentadecanoyl, iso-C16) => CDP-1,2-diisohexadecanoylglycerol (14-methyl-pentadecanoyl, iso-C16) + Diphosphate in the cytosol. isohexadecanoyl-phosphatidate cytidylyltransferase (EC 2.7.7.41), encoded by SAG0356_RS112530 or QOR44_RS09075.
- CDP-1,2-diisohexadecanoylglycerol (14-methyl-pentadecanoyl, iso-C16) + Glycerol 3-phosphate => CMP + H+ + Phosphatidylglycerophosphate (14-methylpentadecanoyl, iso-C16) in the cytosol. isohexadecanoyl-CDPdiacylglycerolsn-glycerol-3-phosphate 3-phosphatidyltransferase (EC 2.7.8.5), encoded by WP_000976003.1 or SAG0356_RS116150.
- H2O + Phosphatidylglycerophosphate (14-methylpentadecanoyl, iso-C16) => Phosphatidylglycerol (14-methylpentadecanoyl, iso-C16) + phosphate in the cytosol. isohexadecanoyl-Phosphatidylglycerophosphate phosphohydrolase (EC 3.1.3.27), encoded by SAG0356_RS116750.
- Glycerol 3-phosphate + fa11coa, Iso-C17:0 CoA Isoheptadecanoyl-CoA => 1-isoheptadecanoyl-sn-glycerol 3-phosphate (15-methyl-hexadecanoyl, iso-C17) + CoA in the cytosol. isoheptadecanoyl-glycerol-3-phosphate O-acyltransferase (EC 2.3.1.15), encoded by WP_001021319.1 or (SAG0356_RS115815 and SAG0356_RS114015).
- 1-isoheptadecanoyl-sn-glycerol 3-phosphate (15-methyl-hexadecanoyl, iso-C17) + fa11coa, Iso-C17:0 CoA Isoheptadecanoyl-CoA => CoA + 1,2-diisoheptadecanoyl-sn-glycerol 3-phosphate (15-methyl-hexadecanoyl, iso-C17) in the cytosol. isoheptadecanoyl-1-acylglycerol-3-phosphate O-acyltransferase (EC 2.3.1.51), encoded by WP_000500222.1 or SAG0356_RS119035.
- CTP + H+ + 1,2-diisoheptadecanoyl-sn-glycerol 3-phosphate (15-methyl-hexadecanoyl, iso-C17) => CDP-1,2-diisoheptadecanoylglycerol (15-methyl-hexadecanoyl, iso-C17) + Diphosphate in the cytosol. isoheptadecanoyl-phosphatidate cytidylyltransferase (EC 2.7.7.41), encoded by QOR44_RS09075 or SAG0356_RS112530.
- CDP-1,2-diisoheptadecanoylglycerol (15-methyl-hexadecanoyl, iso-C17) + Glycerol 3-phosphate => CMP + H+ + Phosphatidylglycerophosphate (15-methyl-hexadecanoyl, iso-C17) in the cytosol. isoheptadecanoyl-CDPdiacylglycerolsn-glycerol-3-phosphate 3-phosphatidyltransferase (EC 2.7.8.5), encoded by WP_000976003.1 or SAG0356_RS116150.
- H2O + Phosphatidylglycerophosphate (15-methyl-hexadecanoyl, iso-C17) => Phosphatidylglycerol (15-methyl-hexadecanoyl, iso-C17) + phosphate in the cytosol. isoheptadecanoyl-Phosphatidylglycerophosphate phosphohydrolase (EC 3.1.3.27), encoded by SAG0356_RS116750.
- CDP-1,2-diisoheptadecanoylglycerol (15-methyl-hexadecanoyl, iso-C17) + L-serine => CMP + H+ + Phosphatidylserine (15-methyl-hexadecanoyl, iso-C17) in the cytosol. isoheptadecanoyl-CDPdiacylglycerol-serine O-phosphatidyltransferase (EC 2.7.8.8), no gene assigned.
- H+ + Phosphatidylserine (15-methyl-hexadecanoyl, iso-C17) => CO2 + Phosphatidylethanolamine (15-methyl-hexadecanoyl, iso-C17) in the cytosol. isoheptadecanoyl-phosphatidylserine decarboxylase (EC 4.1.1.65), no gene assigned.
- H2O + 1,2-diisoheptadecanoyl-sn-glycerol 3-phosphate (15-methyl-hexadecanoyl, iso-C17) => 1,2-Diisoheptadecanoyl-sn-glycerol + phosphate in the cytosol. isoheptadecanoyl-phosphatidic acid phosphatase (EC 3.1.3.4), no gene assigned.
- 1,2-Diisoheptadecanoyl-sn-glycerol + ATP => ADP + H+ + 1,2-diisoheptadecanoyl-sn-glycerol 3-phosphate (15-methyl-hexadecanoyl, iso-C17) in the cytosol. isoheptadecanoyl-Diacylglycerol kinase (EC 2.7.1.107), encoded by WP_000177410.1 or WP_000744289.1 or SAG0356_RS114450 or WP_000833755.1.
- CTP + Glycerol 3-phosphate + H+ => CDPglycerol + Diphosphate in the cytosol. glycerol-3-phosphate cytidylyltransferase (EC 2.7.7.39), no gene assigned.
- Glycerol 3-phosphate + NAD+ <=> Dihydroxyacetone phosphate + H+ + NADH in the cytosol. Glycerol-3-Phosphate Dehydrogenase (NAD) (EC 1.1.1.94), encoded by SAG0356_RS118155 or SAG0356_RS118155.
- Dihydroxyacetone phosphate + H2O => glycerone + phosphate in the cytosol. Alkaline Phosphatase (EC 3.1.3.1), encoded by WP_000721266.1.
- Glycerol 3-phosphate + NADP+ => Dihydroxyacetone phosphate + H+ + NADPH in the cytosol. glycerol-3-phosphate dehydrogenase (NADP) (EC 1.1.1.94), encoded by SAG0356_RS118155 or SAG0356_RS118155.
- Glycerol 3-phosphate + Ubiquinone-8 => Dihydroxyacetone phosphate + Ubiquinol-8 in the cytosol. glycerol-3-phosphate dehydrogenase (ubiquinone-8) (EC 1.1.99.5), encoded by WP_000166109.1.
- FAD + Glycerol 3-phosphate => Dihydroxyacetone phosphate + FADH2 in the cytosol. glycerol 3 phosphate dehydrogenase FAD (EC 1.1.5.3), encoded by WP_000166109.1.
- Glycerol 3-phosphate + O2 => Dihydroxyacetone phosphate + Hydrogen peroxide in the cytosol. glycerol 3 phosphate oxidase (EC 1.1.3.21), encoded by WP_000396081.1 or SAG0356_RS113390.
- Acetyl-CoA + H2O + 2,3,4,5-Tetrahydrodipicolinate <=> N Acetyl L 2 amino 6 oxopimelate + CoA in the cytosol. apolipoprotein N acyl transferase (EC 2.3.1.-), encoded by 1154947.3.1313.peg.
- CTP + D-Fructose 6-phosphate <=> CDP + D-Fructose 1,6-bisphosphate + H+ in the cytosol. CTP:D-fructose-6-phosphate 1-phosphotransferase, encoded by SAG0356_RS112340.
- 1,2-Diacyl-sn-glycerol (didodecanoyl, n-C12:0) + ATP => ADP + H+ + 1,2-didodecanoyl-sn-glycerol 3-phosphate in the cytosol. diacylglycerol kinase (n-C12:0) (EC 2.7.1.107), encoded by WP_000833755.1 or WP_000177410.1 or SAG0356_RS114450 or WP_000744289.1.
- 1,2-Diacyl-sn-glycerol (ditetradecanoyl, n-C14:0) + ATP => ADP + H+ + 1,2-ditetradecanoyl-sn-glycerol 3-phosphate in the cytosol. diacylglycerol kinase (n-C14:0) (EC 2.7.1.107), encoded by WP_000833755.1 or SAG0356_RS114450 or WP_000744289.1 or WP_000177410.1.
- 1,2-Diacyl-sn-glycerol (ditetradec-7-enoyl, n-C14:1) + ATP => ADP + H+ + 1,2-ditetradec-7-enoyl-sn-glycerol 3-phosphate in the cytosol. diacylglycerol kinase (n-C14:1) (EC 2.7.1.107), encoded by WP_000833755.1 or SAG0356_RS114450 or WP_000744289.1 or WP_000177410.1.
- 1,2-Diacyl-sn-glycerol (dihexadecanoyl, n-C16:0) + ATP => ADP + H+ + 1,2-dihexadecanoyl-sn-glycerol 3-phosphate in the cytosol. diacylglycerol kinase (n-C16:0) (EC 2.7.1.107), encoded by WP_000833755.1 or WP_000744289.1 or SAG0356_RS114450 or WP_000177410.1.
- 1,2-Diacyl-sn-glycerol (dihexadec-9-enoyl, n-C16:1) + ATP => ADP + H+ + 1,2-dihexadec-9-enoyl-sn-glycerol 3-phosphate in the cytosol. diacylglycerol kinase (n-C16:1) (EC 2.7.1.107), encoded by WP_000833755.1 or WP_000177410.1 or SAG0356_RS114450 or WP_000744289.1.
- 1,2-Diacyl-sn-glycerol (dioctadec-11-enoyl, n-C18:1) + ATP => ADP + H+ + 1,2-dioctadec-11-enoyl-sn-glycerol 3-phosphate in the cytosol. diacylglycerol kinase (n-C18:1) (EC 2.7.1.107), encoded by WP_000177410.1 or SAG0356_RS114450 or WP_000744289.1 or WP_000833755.1.
- (2-Aminoethyl)phosphonate + CTP + H+ => CMP-2-aminoethylphosphonate + Diphosphate in the cytosol. Ethanolamine-Phosphate Cytidylyltransferase (EC 2.7.7.14), encoded by SAG0356_RS117015.
- sn-Glycero-3-phosphocholine + H2O => Choline + Glycerol 3-phosphate + H+ in the cytosol. Glycerophosphodiester Phosphodiesterase (Glycerophosphocholine) (EC 3.1.4.2, 3.1.4.46), encoded by SAG0356_RS114555 or WP_000942623.1.
- Choline + NADP+ <=> betaine aldehyde + H+ + NADPH in the cytosol. Choline dehydrogenase (NADP), encoded by SAG0356_RS114175 or QOR44_RS07990 or SAG0356_RS114180.
- ATP + Choline => ADP + choline phosphate(1-) + H+ in the cytosol. Choline Kinase (EC 2.7.1.32), encoded by SAG0356_RS120100 or WP_000659719.1.
- sn-Glycero-3-phosphoethanolamine + H2O => Ethanolamine + Glycerol 3-phosphate + H+ in the cytosol. Glycerophosphodiester phosphodiesterase (Glycerophosphoethanolamine) (EC 3.1.4.46), encoded by SAG0356_RS114555 or WP_000942623.1.
- Glycerophosphoglycerol + H2O => Glycerol 3-phosphate + Glycerol + H+ in the cytosol. Glycerophosphodiester phosphodiesterase (Glycerophosphoglycerol) (EC 3.1.4.46), encoded by WP_000942623.1 or SAG0356_RS114555.
- 1,2-Dianteisopentadecanoyl-sn-glycerol + ATP => ADP + H+ + 1,2-dianteisopentadecanoyl-sn-glycerol 3-phosphate (12-methyl-tetradecanoyl, anteiso-C15) in the cytosol. anteisopentadecanoyl-Diacylglycerol kinase (EC 2.7.1.107), encoded by WP_000177410.1 or SAG0356_RS114450 or WP_000744289.1 or WP_000833755.1.
- 1,2-Diisohexadecanoyl-sn-glycerol + ATP => ADP + H+ + 1,2-diisohexadecanoyl-sn-glycerol 3-phosphate (14-methyl-pentadecanoyl, iso-C16) in the cytosol. isohexadecanoyl-Diacylglycerol kinase (EC 2.7.1.107), encoded by WP_000833755.1 or WP_000177410.1 or SAG0356_RS114450 or WP_000744289.1.
- 1,2-Diisopentadecanoyl-sn-glycerol + ATP => ADP + H+ + 1,2-diisopentadecanoyl-sn-glycerol 3-phosphate (13-methyl-tetradecanoyl, iso-C15) in the cytosol. isopentadecanoyl-Diacylglycerol kinase (EC 2.7.1.107), encoded by WP_000833755.1 or WP_000177410.1 or WP_000744289.1 or SAG0356_RS114450.
- 1,2-Diisotetradecanoyl-sn-glycerol + ATP => ADP + H+ + 1,2-diisotetradecanoyl-sn-glycerol 3-phosphate (12-methyl-tridecanoyl, iso-C14) in the cytosol. isotetradecanoyl-Diacylglycerol kinase (EC 2.7.1.107), encoded by WP_000177410.1 or WP_000744289.1 or SAG0356_RS114450 or WP_000833755.1.
- 2-Acyl-Sn-Glycero-3-Phosphocholine <=> lysophosphatidylcholine in the cytosol. Lysolecithin 2,3-acylmutase, encoded by WP_000521432.1 or SAG0356_RS114760.
- N-methylethanolaminium phosphate(1-) + CTP + H+ <=> CDP-N-methylethanolamine + Diphosphate in the cytosol. CTP:N-methylethanolamine-phosphate cytidylyltransferase, encoded by SAG0356_RS118615 or WP_001865311.1.
- CTP + O-phosphonatoethanaminium(1-) + H+ => CDP-ethanolamine(1-) + Diphosphate in the cytosol. Phosphoethanolamine Cytidyltransferase (EC 2.7.7.14), encoded by SAG0356_RS117015.
- 1-alkyl 2-acylglycerol + CDP-ethanolamine(1-) + H+ => 1-alkyl 2-acylglycerol 3-phosphoethanolamine + CMP + H2O in the cytosol. Alkyl Acylglycerol Phosphoethanolamine Transferase, encoded by SAG0356_RS113460 or WP_000480019.1.

Genes: SAG0356_RS117860, WP_001044784.1, SAG0356_RS119035, WP_000500222.1, SAG0356_RS113460, WP_000480019.1, WP_000721266.1, 1154947.3.1313.peg, SAG0356_RS114175, QOR44_RS07990, SAG0356_RS114180, SAG0356_RS120100, WP_000659719.1, SAG0356_RS115335, SAG0356_RS112340, WP_000833755.1, WP_000177410.1, SAG0356_RS114450, WP_000744289.1, QOR44_RS09075, SAG0356_RS112530, SAG0356_RS117015, WP_001021319.1, SAG0356_RS115815, SAG0356_RS114015, SAG0356_RS118155, WP_000166109.1, WP_000396081.1, SAG0356_RS113390, WP_000862123.1, SAG0356_RS113665, SAG0356_RS113145, QOR44_RS09470, SAG0356_RS113385, glpK, SAG0356_RS114555, WP_000942623.1, WP_000521432.1, SAG0356_RS114760, SAG0356_RS118615, WP_001865311.1, SAG0356_RS116750, WP_000976003.1, SAG0356_RS116150

Subsystem: Glycerophospholipid metabolism